iCN718 strain model 557600.4: Starch and sucrose metabolism
Organism: Acinetobacter baumannii strain 557600.4
3 reactions and 2 genes.

1. Trehalose-6-phosphate hydrolase (TRE6PH), EC 3.2.1.122, 3.2.1.93
   H2O + Alpha,alpha'-Trehalose 6-phosphate => D-Glucose 6-phosphate + D-Glucose  (cytosol)

2. Alpha,alpha-trehalose-phosphate synthase (UDP-forming) (TRE6PS), EC 2.4.1.15
   D-Glucose 6-phosphate + UDPglucose <=> H+ + Alpha,alpha'-Trehalose 6-phosphate + UDP C9H11N2O12P2  (cytosol)
   Genes: ABAYE3007

3. Trehalose-phosphatase (TRE6PP), EC 3.1.3.12
   H2O + Alpha,alpha'-Trehalose 6-phosphate => Phosphate + Trehalose  (cytosol)
   Genes: ABAYE3006

Genes: ABAYE3007, ABAYE3006